Other types of O-glycan biosynthesis in Ailuropoda melanoleuca
Subsystem of Path2Models BMID000000141599, a genome-scale metabolic model of Ailuropoda melanoleuca. It holds 14 reactions and 24 genes.
The model assigns no subsystems; reactions are grouped by the KEGG pathway of their KEGG reaction, so a group may be only a fragment of its pathway. Arrows are two-way because the pipeline did not curate directions.

1. UDPglucose:5-(D-galactosyloxy)-L-lysine-procollagen D-glucosyltransferase, EC 2.4.1.66
   UDP + 1,2-D-Glucosyl-5-D-(galactosyloxy)-L-lysine-procollagen <=> procollagen 5-(D-galactosyloxy)-L-lysine + UDP-D-glucose(2-)  (intracellular)
   Genes: PLOD3

2. UDPgalactose:procollagen-5-hydroxy-L-lysine D-galactosyltransferase, EC 2.4.1.50
   H(+) + UDP + procollagen 5-(D-galactosyloxy)-L-lysine <=> UDP-alpha-D-galactose + a [procollagen]-5-hydroxy-L-lysine  (intracellular)
   Genes: COLGALT2 or COLGALT1 or PLOD3

3. MNXR61089_i, EC 2.4.1.-
   UDP + MNXM7897 <=> UDP-alpha-D-galactose + MNXM9275  (intracellular)
   Genes: B4GALT2 or B4GALT1 or LOC100479119 or B4GALT3

4. UDP-D-GlcNAc:O-L-fucosylpeptide 3-beta-N-acetyl-D-glucosaminyltransferase, EC 2.4.1.222
   UDP + MNXM9275 <=> UDP-N-acetyl-alpha-D-glucosamine(2-) + MNXM7901  (intracellular)
   Genes: RFNG or MFNG or LFNG

5. MNXR61099_i, EC 2.4.1.-
   UDP-D-glucose(2-) + MNXM7901 <=> MNXM13367 + UDP  (intracellular)
   Genes: B3GLCT

6. GDP-beta-L-fucose:polypeptide O-alpha-L-fucosyltransferase, EC 2.4.1.221
   GDP-beta-L-fucose(2-) + Protein serine <=> GDP(2-) + MNXM7901  (intracellular)
   Genes: POFUT2 or POFUT1

7. MNXR61094_i, EC 2.4.1.-
   UDP-N-acetyl-alpha-D-glucosamine(2-) + Protein serine <=> MNXM13377 + UDP  (intracellular)
   Genes: OGT

8. MNXR60457_i, EC 2.4.1.-
   UDP + MNXM9317 <=> UDP-N-acetyl-alpha-D-glucosamine(2-) + MNXM7893  (intracellular)
   Genes: POMGNT1

9. MNXR48822_i, EC 2.4.1.109
   Dolichyl phosphate D-mannose + Protein serine <=> MNXM7893 + Dolichyl phosphate  (intracellular)
   Genes: POMT2 or POMT1

10. MNXR60458_i, EC 2.4.1.-
   UDP-N-acetyl-alpha-D-glucosamine(2-) + MNXM9317 <=> MNXM13362 + UDP  (intracellular)
   Genes: MGAT5B

11. MNXR61098_i, EC 2.4.1.-
   UDP + MNXM9307 <=> UDP-D-glucose(2-) + Protein serine  (intracellular)
   Genes: POGLUT1

12. CMP-N-acetylneuraminate:beta-D-galactosyl-(1->4)-N-acetyl-D-glucosaminyl-glycoprotein alpha-(2->3)-N-acetylneuraminyltransferase, EC 2.4.99.6
   CMP-N-acetyl-beta-neuraminate + MNXM7897 <=> MNXM13321 + CMP  (intracellular)
   Genes: ST3GAL3 or ST6GAL2 or ST6GAL1

13. CMP-N-acetylneuraminate:beta-D-galactosyl-(1->4)-N-acetyl-beta-D-glucosamine alpha-(2->6)-N-acetylneuraminyltransferase, EC 2.4.99.1
   CMP-N-acetyl-beta-neuraminate + MNXM7897 <=> MNXM13330 + CMP  (intracellular)
   Genes: ST3GAL3 or ST6GAL2 or ST6GAL1

14. MNXR61084_i, EC 2.4.2.-
   UDP-alpha-D-xylose + MNXM9307 <=> MNXM13349 + UDP  (intracellular)
   Genes: GXYLT1 or GXYLT2